Pathway: Naphthalene degradation - Staphylococcus aureus subsp. aureus ST228/18412 (MRSA)
KEGG pathway sauv00626
Organism: Staphylococcus aureus subsp. aureus ST228/18412 (MRSA) (Prokaryotes > Bacteria > Bacilli > Staphylococcus)
Derived from the reference map by orthology, which does not show that the pathway is active here.
Class: Metabolism > Xenobiotics biodegradation and metabolism

[Reactions]
  1-Hydroxymethylnaphthalene => 1-Naphthaldehyde. 1-Hydroxymethylnaphthalene + NAD+ <=> 1-Naphthaldehyde + NADH + H+ (R06917, EC 1.1.1.1). Catalysed by acetaldehyde dehydrogenase / alcohol dehydrogenase: adhE (SAI7S6_1001030); alcohol dehydrogenase, propanol-preferring: adh (SAI7S6_1004680).
  (2-Naphthyl)methanol => 2-Naphthaldehyde. (2-Naphthyl)methanol + NAD+ <=> 2-Naphthaldehyde + NADH + H+ (R06927, EC 1.1.1.1). Catalysed by acetaldehyde dehydrogenase / alcohol dehydrogenase: adhE; alcohol dehydrogenase, propanol-preferring: adh.
